Starch and sucrose metabolism in Salmonella enterica subsp enterica serovar Pomona str ATCC 10729
Subsystem of AGORA2 Salmonella enterica subsp enterica serovar Pomona str ATCC 10729, a genome-scale metabolic model of Salmonella enterica subsp enterica serovar Pomona str ATCC 10729, version 2.01. It holds 23 reactions and 26 genes.

- Maltose + maltotriose => D-glucose + Maltotetraose in the cytosol. Amylomaltase (maltotriose) (EC 2.4.1.25), encoded by SEEPO729_RS01540.
- H2O + alpha-Methyl-D-glucoside <=> D-glucose + methanol in the cytosol. beta-glucosidase (methyl-alpha-D-glucoside) (EC 3.2.1.21), encoded by SEEPO729_RS00330.
- H2O + beta-Methylglucoside <=> D-glucose + methanol in the cytosol. beta-glucosidase (EC 3.2.1.21), encoded by SEEPO729_RS00330.
- 2 Sucrose <=> 1F-beta-D-Fructosylsucrose + D-glucose in the cytosol. Sucrose:sucrose 1F-beta-D-fructosyltransferase, encoded by SEEPO729_RS13910 or WP_000191403.1.
- Maltose + Maltotetraose => D-glucose + maltopentaose in the cytosol. Amylomaltase (maltotetraose) (EC 2.4.1.25), encoded by SEEPO729_RS01540.
- Maltose + maltopentaose => D-glucose + Maltohexaose in the cytosol. Amylomaltase (maltopentaose) (EC 2.4.1.25), encoded by SEEPO729_RS01540.
- Maltose + Maltohexaose => D-glucose + maltoheptaose in the cytosol. Amylomaltase (maltohexaose) (EC 2.4.1.25), encoded by SEEPO729_RS01540.
- maltoheptaose + phosphate <=> D-Glucose 1-phosphate + Maltohexaose in the cytosol. Maltodextrin phosphorylase (maltoheptaose) (EC 2.4.1.1), encoded by WP_000082247.1 or SEEPO729_RS01535.
- 3-Phospho-D-glyceroyl phosphate + D-Glucose 1-phosphate <=> 3-Phospho-D-glycerate + Alpha-D-Glucose 1,6-bisphosphate in the cytosol. 3 phospho D glyceroyl phosphate alpha D glucose 1 phosphate 6 phosphotransferase, encoded by SEEPO729_RS21685.
- maltopentaose + phosphate <=> D-Glucose 1-phosphate + Maltotetraose in the cytosol. Maltodextrin phosphorylase (maltopentaose) (EC 2.4.1.1), encoded by SEEPO729_RS01535 or WP_000082247.1.
- Maltohexaose + phosphate <=> D-Glucose 1-phosphate + maltopentaose in the cytosol. Maltodextrin phosphorylase (maltohexaose) (EC 2.4.1.1), encoded by SEEPO729_RS01535 or WP_000082247.1.
- cellobiose + H2O => 2 D-glucose in the cytosol. 1,4-beta-D-Glucan glucohydrolase (EC 3.2.1.21), encoded by SEEPO729_RS00330.
- ATP + cellobiose => 6-Phospho-beta-D-glucosyl-(1,4)-D-glucose + ADP + H+ in the cytosol. beta-glucoside kinase, cellobiose kinase, encoded by SEEPO729_RS13100 or WP_001257331.1.
- ADP alpha-D-glucoside(2-) => ADP + Glycogen + H+ in the cytosol. glycogen synthase (ADPGlc) (EC 2.4.1.21), encoded by SEEPO729_RS01500.
- Glycogen + phosphate => D-Glucose 1-phosphate in the cytosol. glycogen phosphorylase, encoded by (SEEPO729_RS01535 or WP_000082247.1) or (SEEPO729_RS01505 or WP_000993424.1).
- H2O + Maltose => 2 D-glucose in the cytosol. Alpha-Glucosidase (EC 3.2.1.20), encoded by WP_001087032.1 or (SEEPO729_RS16730 or WP_000930711.1).
- H2O + Maltose 6-phosphate => D-Glucose 6-phosphate + D-glucose in the cytosol. maltose-6-phosphate hydrolase (EC 3.2.1.122), no gene assigned.
- D-Glucose 6-phosphate + UDPglucose => H+ + alpha,alpha-Trehalose 6-phosphate + UDP in the cytosol. alpha,alpha-trehalose-phosphate synthase (UDP-forming) (EC 2.4.1.15), encoded by SEEPO729_RS09140.
- H2O + alpha,alpha-Trehalose 6-phosphate => D-Glucose 6-phosphate + D-glucose in the cytosol. trehalose-6-phosphate hydrolase (EC 3.2.1.93), encoded by SEEPO729_RS19720.
- H2O + alpha,alpha-Trehalose 6-phosphate => phosphate + Trehalose in the cytosol. trehalose-phosphatase (EC 3.1.3.12), encoded by SEEPO729_RS09135.
- H2O + Trehalose => 2 D-glucose in the cytosol. Alpha, Alpha-Trehalase (EC 3.2.1.28), encoded by (SEEPO729_RS09900 or WP_000934257.1) or SEEPO729_RS01160 or (WP_000945953.1 or SEEPO729_RS03555).
- Acetyl-CoA + Maltose <=> Acetyl-maltose + CoA in the cytosol. maltose O-acetyltransferase (EC 2.3.1.79), encoded by WP_001278791.1 or SEEPO729_RS16375.
- H2O + UDPglucose => D-Glucose 1-phosphate + 2 H+ + UMP in the cytosol. UDPglucose Pyrophosphohydrolase (EC 3.6.1.45, 3.6.1.8, 3.6.1.9), encoded by SEEPO729_RS16255.

Genes: SEEPO729_RS01540, SEEPO729_RS00330, SEEPO729_RS13100, WP_001257331.1, SEEPO729_RS21685, SEEPO729_RS01535, WP_000082247.1, SEEPO729_RS01505, WP_000993424.1, SEEPO729_RS01500, WP_001087032.1, SEEPO729_RS16730, WP_000930711.1, WP_001278791.1, SEEPO729_RS16375, SEEPO729_RS13910, WP_000191403.1, SEEPO729_RS19720, SEEPO729_RS09135, SEEPO729_RS09140, SEEPO729_RS09900, WP_000934257.1, SEEPO729_RS01160, WP_000945953.1, SEEPO729_RS03555, SEEPO729_RS16255